One subsystem of [Clostridium]_aminophilum_RFS29_SEED_model (elenagasl/regolith-fertilization-models), a genome-scale metabolic model of [Clostridium] aminophilum: 3 reactions and 3 genes.
The model file names no subsystems; reactions are grouped by the subsystem or pathway that their identifiers have in BiGG, VMH, KEGG or MetaCyc, so a group may be only a fragment of its pathway.

- H2O + 2-Hydroxy-6-oxo-7-methylocta-2,4-dienoate ⇌ H+ + Oxopent-4-enoate + Isobutyrate in the cytosol_0. 2-Hydroxy-6-oxo-7-methylocta-2,4-dienoate acylhydrolase (EC 3.7.1.-), encoded by fig|1526.33.peg.1039.
- Acetate + H+ + Oxopent-4-enoate ⇌ H2O + 2-Hydroxy-6-oxo-hept-2,4-dienoate in the cytosol_0. 2-hydroxymuconic semi-aldehyde (m-xylene) (EC 3.7.1.-), encoded by fig|1526.33.peg.1039.
- NAD + CoA + Propanal ⇌ NADH + H+ + Propionyl-CoA in the cytosol_0. propanal NAD plus oxidoreductase CoA acylating (EC 1.2.1.-, 1.2.1.87), encoded by fig|1526.33.peg.1556 or fig|1526.33.peg.1548.

Genes: fig|1526.33.peg.1039, fig|1526.33.peg.1556, fig|1526.33.peg.1548

Subsystem: Xylene degradation